Pelethosoma_merdigallinarum_corn_gapFilled_adapted (ParkinsonLab/Chicken_microbiome): genome-scale metabolic model of an organism or community that the file does not name
File Pelethosoma_merdigallinarum_corn_gapFilled_adapted.xml in the GitHub repository ParkinsonLab/Chicken_microbiome.
Pelethosoma_merdigallinarum_corn_absorbed_2fibre_gapFilled

The model has 673 reactions, 690 metabolites and 101 genes. Metabolites by compartment: cytosol 577, extracellular space 113.
The model file names no subsystems; reactions are grouped by the subsystem or pathway that their identifiers have in BiGG, VMH, KEGG or MetaCyc, so a group may be only a fragment of its pathway.

Subsystems (reactions, genes):
- Exchange and demand reactions: 115, 0
- Reactions with no subsystem: 93, 2
- Transport: 86, 16
- anteiso-branched-chain fatty acid biosynthesis: 45, 3
- odd iso-branched-chain fatty acid biosynthesis: 45, 3
- even iso-branched-chain fatty acid biosynthesis: 45, 3
- palmitate biosynthesis I (type I fatty acid synthase): 40, 2
- palmitate biosynthesis II (type II fatty acid synthase): 32, 2
- cis-vaccenate biosynthesis: 32, 2
- stearate biosynthesis II (bacteria and plants): 32, 2
- palmitoleate biosynthesis I (from (5Z)-dodec-5-enoate): 32, 2
- fatty acid elongation -- saturated: 31, 2
- PWY-8279: 30, 3
- mycolate biosynthesis: 28, 1
- streptorubin B biosynthesis: 27, 1
- BIFIDOSHUNT2: 26, 9
- (5Z)-dodecenoate biosynthesis I: 26, 1
- 8-amino-7-oxononanoate biosynthesis I: 26, 1
- gondoate biosynthesis (anaerobic): 26, 1
- oleate biosynthesis IV (anaerobic): 26, 1
- (5Z)-dodecenoate biosynthesis II: 26, 1
- Bifidobacterium shunt: 25, 9
- stearate biosynthesis IV: 25, 2
- 8-amino-7-oxononanoate biosynthesis IV: 19, 1
- tRNA charging: 19, 16
- glycolysis III (from glucose): 18, 7
- glycolysis I (from glucose 6-phosphate): 18, 7
- glycolysis II (from fructose 6-phosphate): 18, 7
- heterolactic fermentation: 16, 7
- Transport, extracellular: 16, 4
- Calvin-Benson-Bassham cycle: 15, 4
- Purine metabolism: 15, 0
- Pyrimidine metabolism: 14, 0
- purine ribonucleosides degradation: 13, 3
- formaldehyde assimilation II (assimilatory RuMP Cycle): 13, 2
- pentose phosphate pathway (non-oxidative branch) II: 13, 2
- Porphyrin and chlorophyll metabolism: 13, 0
- PWY-8427: 12, 1
- Entner-Doudoroff pathway III (semi-phosphorylative): 11, 4
- adenine and adenosine salvage I: 11, 2
- inosine 5'-phosphate degradation: 11, 2
- guanosine nucleotides degradation III: 11, 2
- adenine and adenosine salvage III: 11, 2
- adenine and adenosine salvage V: 11, 2
- guanine and guanosine salvage: 11, 2
- salinosporamide A biosynthesis: 11, 2
- fluoroacetate and fluorothreonine biosynthesis: 11, 2
- purine deoxyribonucleosides degradation I: 11, 2
- PWY-8440: 11, 2
- adenosine nucleotides degradation II: 11, 2
- xanthine and xanthosine salvage: 11, 2
- gluconeogenesis I: 9, 5
- pentose phosphate pathway (non-oxidative branch): 9, 1
- pentose phosphate pathway (partial): 9, 1
- pyrimidine deoxyribonucleosides degradation: 9, 2
- fatty acid biosynthesis initiation I: 9, 1
- Terpenoid backbone biosynthesis: 9, 0
- D-galactose degradation I (Leloir pathway): 8, 2
- di-trans,poly-cis-undecaprenyl phosphate biosynthesis: 8, 1
- Transport, Mitochondrial: 8, 1
- PEPTIDOGLYCANSYN-PWY2: 7, 8
- LNT-DEGRADATION: 7, 3
- sucrose degradation II (sucrose synthase): 6, 2
- UDP-alpha-D-glucose biosynthesis I: 6, 2
- pyrimidine deoxyribonucleotides de novo biosynthesis II: 6, 3
- bile acid 7alpha-dehydroxylation: 6, 2
- bile acid 7beta-dehydroxylation: 6, 2
- BAI-PWY: 6, 2
- acyl-[acyl-carrier protein] thioesterase pathway: 6, 1
- palmitoleate biosynthesis II (plants and bacteria): 6, 1
- bacterial bioluminescence: 6, 1
- mycobacterial sulfolipid biosynthesis: 6, 1
- Glycine, serine and threonine metabolism: 6, 0
- (S)-lactate fermentation to propanoate, acetate and hydrogen: 5, 3
- UDP-N-acetylmuramoyl-pentapeptide biosynthesis II (lysine-containing): 5, 5
- UDP-N-acetylmuramoyl-pentapeptide biosynthesis I (meso-diaminopimelate containing): 5, 6
- dTDP-L-rhamnose biosynthesis: 5, 1
- glucose and glucose-1-phosphate degradation: 5, 1
- glycogen degradation I: 5, 1
- glycogen biosynthesis I (from ADP-D-Glucose): 5, 1
- sucrose degradation IV (sucrose phosphorylase): 5, 1
- GDP-glucose biosynthesis: 5, 1
- streptomycin biosynthesis: 5, 1
- glycogen degradation II: 5, 1
- starch biosynthesis: 5, 1
- glycogen biosynthesis III (from alpha-maltose 1-phosphate): 5, 1
- glucosylglycerol biosynthesis: 5, 1
- CDP-6-deoxy-D-gulose biosynthesis: 5, 1
- peptidoglycan maturation (meso-diaminopimelate containing): 5, 1
- Pantothenate and CoA biosynthesis: 5, 0
- Phenylalanine, tyrosine and tryptophan biosynthesis: 5, 0
- Folate biosynthesis: 5, 0
- ARGDEGRAD-PWY2: 4, 4
- formaldehyde assimilation I (serine pathway): 4, 2
- UDP-N-acetylmuramoyl-pentapeptide biosynthesis III (meso-diaminopimelate containing): 4, 5
- sedoheptulose bisphosphate bypass: 4, 1
- 1,3-propanediol biosynthesis (engineered): 4, 1
- iso-bile acids biosynthesis I: 4, 1
- bile acids 3-O-epimerization: 4, 1
- ISOBILE-BIOSYN: 4, 2
- Inorganic Ion Transport and Metabolism: 4, 3
- photosynthesis light reactions: 4, 1
- succinate to chytochrome c oxidase via cytochrome c6: 4, 1
- succinate to cytochrome c oxidase via plastocyanin: 4, 1
- cyclic electron flow: 4, 1
- NADPH to cytochrome c oxidase via plastocyanin: 4, 1
- adenosine deoxyribonucleotides de novo biosynthesis II: 4, 2
- guanosine deoxyribonucleotides de novo biosynthesis II: 4, 2
- Nicotinate and nicotinamide metabolism: 4, 0
- Amino sugar and nucleotide sugar metabolism: 4, 0
- Pentose phosphate pathway: 4, 0
- pyrimidine deoxyribonucleotides de novo biosynthesis I: 3, 8
- pyrimidine deoxyribonucleotides biosynthesis from CTP: 3, 8
- poly(ribitol phosphate) wall teichoic acid biosynthesis I (B. subtilis): 3, 8
- molybdenum cofactor biosynthesis: 3, 9
- arsenate detoxification I: 3, 9
- EXC-STARCH-N27: 3, 7
- reductive monocarboxylic acid cycle: 3, 2
- mycolyl-arabinogalactan-peptidoglycan complex biosynthesis: 3, 1
- UDP-alpha-D-galactose biosynthesis: 3, 1
- reductive glycine pathway of autotrophic CO2 fixation: 3, 3
- ppGpp biosynthesis: 3, 2
- CMP-legionaminate biosynthesis I: 3, 2
- UDP-N-acetyl-D-glucosamine biosynthesis I: 3, 2
- L-asparagine biosynthesis III (tRNA-dependent): 3, 2
- Transport, Outer Membrane Porin: 3, 0
- Glycolysis / Gluconeogenesis: 3, 0
- Arginine and proline metabolism: 3, 0
- (aminomethyl)phosphonate degradation: 2, 1
- glyphosate degradation III: 2, 1
- arsenate detoxification III (mycothiol): 2, 8
- poly(ribitol phosphate) wall teichoic acid biosynthesis II (S. aureus): 2, 8
- poly(3-O-beta-D-glucopyranosyl-N-acetylgalactosamine 1-phosphate) wall teichoic acid biosynthesis: 2, 8
- arsenate detoxification II: 2, 8
- roxarsone degradation I: 2, 8
- poly(glycerol phosphate) wall teichoic acid biosynthesis: 2, 8
- PI-ABC-TRANS: 2, 8
- SO4ASSIM-PWY2: 2, 1
- pyruvate fermentation to ethanol I: 2, 1
- purine nucleobases degradation I (anaerobic): 2, 1
- purine nucleobases degradation II (anaerobic): 2, 2
- lactate fermentation to acetate, CO2 and hydrogen (Desulfovibrionales): 2, 2
- guanosine ribonucleotides de novo biosynthesis: 2, 1
- L-ornithine degradation II (Stickland reaction): 2, 3
- PWY-8187: 2, 3
- peptidoglycan recycling I: 2, 2
- pyruvate fermentation to lactate: 2, 1
- PWY-8086-GS: 2, 1
- 2'-deoxy-alpha-D-ribose 1-phosphate degradation: 2, 1
- pyrimidine ribonucleosides salvage II: 2, 1
- pyrimidine ribonucleosides salvage III: 2, 1
- L-arginine degradation IV (arginine decarboxylase/agmatine deiminase pathway): 2, 1
- putrescine biosynthesis II: 2, 1
- pyrimidine ribonucleosides degradation: 2, 1
- N10-formyl-tetrahydrofolate biosynthesis: 2, 1
- pyrimidine deoxyribonucleosides salvage: 2, 1
- Transport, Inner Membrane: 2, 1
- iso-bile acids biosynthesis II: 2, 1
- L-alanine biosynthesis III: 2, 2
- molybdopterin biosynthesis: 2, 2
- thiazole component of thiamine diphosphate biosynthesis II: 2, 2
- thiazole component of thiamine diphosphate biosynthesis I: 2, 2
- [2Fe-2S] iron-sulfur cluster biosynthesis: 2, 2
- tRNA-uridine 2-thiolation and selenation (bacteria): 2, 2
- bis(guanylyl molybdopterin) cofactor sulfurylation: 2, 2
- cytidylyl molybdenum cofactor sulfurylation: 2, 2
- THIAZOLE-SYN-GS1: 2, 2
- Glutathione metabolism: 2, 0
- Thiamine metabolism: 2, 0
- Glycerophospholipid metabolism: 2, 0
- Sulfur metabolism: 2, 0
- Valine, leucine and isoleucine degradation: 2, 0
- Lysine biosynthesis: 2, 0
- Peptidoglycan biosynthesis: 2, 0
- PWY2B4Q-9: 1, 7
- pyrimidine deoxyribonucleotides de novo biosynthesis III: 1, 7
- oleandomycin activation/inactivation: 1, 7
- UTP and CTP dephosphorylation II: 1, 7
- UTP and CTP dephosphorylation I: 1, 7
- ATP biosynthesis: 1, 7
- PWY-8421: 1, 7
- PWY-8422: 1, 7
- PWY-8423: 1, 7
- NA-F0F1ATPSYN: 1, 7
- oxalate degradation IV: 1, 1
- type I lipoteichoic acid biosynthesis (S. aureus): 1, 1
- acetylene degradation: 1, 1
- L-lysine fermentation to acetate and butanoate: 1, 1
- gallate degradation III (anaerobic): 1, 1
- acetate and ATP formation from acetyl-CoA I: 1, 1
- ethanolamine utilization: 1, 1
- pyruvate fermentation to acetate II: 1, 1
- glycine degradation (Stickland reaction): 1, 1
- glycine biosynthesis III: 1, 1
- UDP-N-acetyl-D-galactosamine biosynthesis I: 1, 1
- teichuronic acid biosynthesis (B. subtilis 168): 1, 1
- Dummy subsystem: 1, 1
- reductive acetyl coenzyme A pathway I (homoacetogenic bacteria): 1, 1
- formate assimilation into 5,10-methylenetetrahydrofolate: 1, 1
- folate polyglutamylation: 1, 1
- folate transformations I: 1, 1
- LWP-GS: 1, 1
- L-arginine biosynthesis II (acetyl cycle): 1, 2
- L-citrulline degradation: 1, 2
- urea cycle: 1, 2
- L-arginine biosynthesis IV (archaebacteria): 1, 2
- UDP-beta-L-arabinose biosynthesis I (from UDP-alpha-D-xylose): 1, 1
- photorespiration II: 1, 1
- myo-inositol degradation I: 1, 1
- GDP-mannose biosynthesis: 1, 1
- beta-(1,4)-mannan degradation: 1, 1
- beta-1,4-D-mannosyl-N-acetyl-D-glucosamine degradation: 1, 1
- pyridoxal 5'-phosphate biosynthesis I: 1, 1
- purine deoxyribonucleosides salvage: 1, 1
- pyruvate fermentation to (S)-acetoin: 1, 1
- L-threonine degradation I: 1, 1
- (S)-propane-1,2-diol degradation: 1, 1
- Transport, mitochondria: 1, 1
- mycobactin biosynthesis: 1, 1
- mupirocin biosynthesis: 1, 1
- bryostatin biosynthesis: 1, 1
- pederin biosynthesis: 1, 1
- PWY-8438: 1, 1
- Transport, chloroplast: 1, 3
- pyruvate fermentation to butanoate: 1, 1
- reductive TCA cycle I: 1, 1
- incomplete reductive TCA cycle: 1, 1
- reductive TCA cycle II: 1, 1
- pyruvate fermentation to butanol I: 1, 1
- pyruvate fermentation to ethanol III: 1, 1
- pyruvate fermentation to acetone: 1, 1
- pyruvate fermentation to hexanol (engineered): 1, 1
- isopropanol biosynthesis (engineered): 1, 1
- PWY-8189: 1, 1
- PWY-8275: 1, 1
- PYR-ACCOA-FROX: 1, 1
- L-selenocysteine biosynthesis I (bacteria): 1, 1
- queuosine biosynthesis: 1, 1
- queuosine biosynthesis III (queuosine salvage): 1, 1
- alpha-diglucosyldiacylglycerol biosynthesis: 1, 1
- tetrapyrrole biosynthesis I (from glutamate): 1, 1
- glutaminyl-tRNAgln biosynthesis via transamidation: 1, 1
- enterobacterial common antigen biosynthesis: 1, 1
- H. pylori 26695 O-antigen biosynthesis: 1, 1
- Escherichia coli serotype O:86 O antigen biosynthesis: 1, 1
- Escherichia coli serotype O:104 O antigen biosynthesis: 1, 1
- Escherichia coli serotype O:9a O antigen biosynthesis: 1, 1
- Salmonella enterica serotype O:54 O antigen biosynthesis: 1, 1
- Escherichia coli serotype O:77/Salmonella enterica serotype O:6,14 O antigen biosynthesis: 1, 1
- Salmonella enterica serotype O:18 O antigen biosynthesis: 1, 1
- Escherichia coli serotype O:85/Salmonella enterica serotype O:17 O antigen biosynthesis: 1, 1
- Salmonella enterica serotype O:6,7 O antigen biosynthesis: 1, 1
- Escherichia coli serotype O:15 O antigen biosynthesis: 1, 1
- Escherichia coli serotype O:7 O antigen biosynthesis: 1, 1
- Escherichia coli serotype O:8 O antigen biosynthesis: 1, 1
- Escherichia coli serotype O:55/Salmonella enterica serotype O:50 O antigen biosynthesis: 1, 1
- Escherichia coli serotype O:56 O antigen biosynthesis: 1, 1
- Escherichia coli serotype O:107 O antigen biosynthesis: 1, 1
- Escherichia coli serotype O:117 O antigen biosynthesis: 1, 1
- Escherichia coli serotype O:111/Salmonella enterica serotype O:35 O antigen biosynthesis: 1, 1
- Escherichia coli serotype O:128 O antigen biosynthesis: 1, 1
- Escherichia coli serotype O:157/Salmonella enterica serotype O:30 O antigen biosynthesis: 1, 1
- Escherichia coli serotype O:152 O antigen biosynthesis: 1, 1
- Salmonella enterica serotype O:13 O antigen biosynthesis: 1, 1
- Escherichia coli serotype O:127 O antigen biosynthesis: 1, 1
- Shigella boydii serotype 6 O antigen biosynthesis: 1, 1
- Escherichia coli serotype O:169 O antigen biosynthesis: 1, 1
- Escherichia coli serotype O:183/Shigella boydii serotype O:10 O antigen biosynthesis: 1, 1
- Escherichia coli serotype O:21/Salmonella enterica serotype O:38 O antigen biosynthesis: 1, 1
- Salmonella enterica serotype O:39 O antigen biosynthesis: 1, 1
- Escherichia coli serotype O:1B/Salmonella enterica serotype O:42 O antigen biosynthesis: 1, 1
- Escherichia coli serotype O:71/Salmonella enterica serotype O:28ac O antigen biosynthesis: 1, 1
- Escherichia coli serotype O:51/Salmonella enterica serotype O:57 O antigen biosynthesis: 1, 1
- Escherichia coli serotype O:177 O antigen biosynthesis: 1, 1
- Escherichia coli serotype O:9 O antigen biosynthesis: 1, 1
- Escherichia coli serotype O:2 O antigen biosynthesis: 1, 1
- Escherichia coli serotype O:50 O antigen biosynthesis: 1, 1
- Escherichia coli serotype O:149/Shigella boydii serotype O1 O antigen biosynthesis: 1, 1
- Escherichia coli serotype O:52 O antigen biosynthesis: 1, 1
- Escherichia coli serotype O:49 O antigen biosynthesis: 1, 1
- Oxidative Phosphorylation: 1, 3
- pyruvate fermentation to (R)-acetoin I: 1, 1
- NAD/NADH phosphorylation and dephosphorylation: 1, 0
- Riboflavin metabolism: 1, 0
- Cysteine and methionine metabolism: 1, 0
- Taurine and hypotaurine metabolism: 1, 0
- Alanine, aspartate and glutamate metabolism: 1, 0
- D-Glutamine and D-glutamate metabolism: 1, 0
- Alternate Carbon Metabolism: 1, 0
- superpathway of chorismate metabolism: 1, 0
- One carbon pool by folate: 1, 0
- L-leucine degradation I: 1, 0
- L-lysine biosynthesis I: 1, 0
- Propanoate metabolism: 1, 0
- Styrene degradation: 1, 0
- superpathway of purine nucleotides de novo biosynthesis II: 1, 0
- glycine betaine biosynthesis IV (from glycine): 1, 0
- Vitamin B6 metabolism: 1, 0
- Methane metabolism: 1, 0
- superpathway of phospholipid biosynthesis I (bacteria): 1, 0
- Threonine and Lysine Metabolism: 1, 0
- Citrate cycle (TCA cycle): 1, 0
- 5'-deoxyadenosine degradation I: 1, 0

Biomass reaction Bacterial Gram-positive biomass reaction: 36.5026 H2O + 41.3099 ATP + 0.00516549 CoA + 0.0434226 UTP + 0.31049 L-Alanine + 0.475007 Glycine + 0.0652348 GTP + 0.224428 L-Arginine + 0.0401911 CTP + 0.00516549 NAD + 0.302882 L-Glutamine + 0.302882 L-Glutamate + 0.00516549 Tetrahydrofolate + 0.00516549 10-Formyltetrahydrofolate + 0.00516549 NADP + 0.0142772 dATP + 0.00516549 Putrescine + 0.02779 dGTP + 0.375631 L-Lysine + 0.00189231 Bactoprenyl diphosphate + 0.00516549 TPP + 0.00729432 Mn2+ + 0.00729432 Zn2+ + 0.00729432 Sulfate + 0.186865 L-Proline + 0.00729432 Co2+ + 0.00516549 Spermidine + 0.00729432 fe3 + 0.00516549 ACP + 0.00729432 Ca2+ + 0.00729432 Cu2+ + 0.00729432 Fe2+ + 0.128856 L-Tyrosine + 0.172125 L-Aspartate + 0.172125 L-Asparagine + 0.0660921 L-Cysteine + 0.0950965 L-Histidine + 0.313819 L-Isoleucine + 0.403209 L-Leucine + 0.131709 L-Methionine + 0.25153 L-Serine + 0.21682 L-Threonine + 0.0632392 L-Tryptophan + 0.357087 L-Valine + 0.00729432 K+ + 0.00729432 Mg + 0.02779 dCTP + 0.0142772 TTP + 0.204458 L-Phenylalanine + 0.00729432 Cl- + 0.00516549 GSH + 0.00516549 S-Adenosyl-L-methionine + 0.00516549 FAD + 0.00516549 5-Methyltetrahydrofolate + 0.00516549 Pyridoxal phosphate + 0.00516549 Riboflavin + 0.00516549 Heme + 0.00516549 Calomide + 0.00516549 Siroheme + 0.00868944 Phosphatidylglycerol dioctadecanoyl + 0.00868944 Stearoylcardiolipin (B. subtilis) + 0.00868944 Diisoheptadecanoylphosphatidylglycerol + 0.00868944 Isoheptadecanoylcardiolipin (B. subtilis) + 0.00868944 Dianteisoheptadecanoylphosphatidylglycerol + 0.00868944 Anteisoheptadecanoylcardiolipin (B. subtilis) + 0.00868944 phosphatidylethanolamine dioctadecanoyl + 0.00868944 Dianteisoheptadecanoylphosphatidylethanolamine + 0.00868944 Diisoheptadecanoylphosphatidylethanolamine + 0.00189231 tcam + 0.00189231 Peptidoglycan polymer (n subunits) + 0.00189231 glycerol teichoic acid (n=45), linked, unsubstituted + 0.00189231 glycerol teichoic acid (n=45), linked, D-ala substituted + 0.00189231 glycerol teichoic acid (n=45), linked, glucose substituted + 0.00189231 Stearoyllipoteichoic acid (n=24), linked, unsubstituted + 0.00189231 Isoheptadecanoyllipoteichoic acid (n=24), linked, unsubstituted + 0.00189231 Anteisoheptadecanoyllipoteichoic acid (n=24), linked, unsubstituted + 0.00189231 Stearoyllipoteichoic acid (n=24), linked, glucose substituted + 0.00189231 Isoheptadecanoyllipoteichoic acid (n=24), linked, glucose substituted + 0.00189231 Anteisoheptadecanoyllipoteichoic acid (n=24), linked, glucose substituted + 0.00189231 Stearoyllipoteichoic acid (n=24), linked, N-acetyl-D-glucosamine + 0.00189231 Isoheptadecanoyllipoteichoic acid (n=24), linked, N-acetyl-D-glucosamine + 0.00189231 Anteisoheptadecanoyllipoteichoic acid (n=24), linked, N-acetyl-D-glucosamine + 0.00189231 Stearoyllipoteichoic acid (n=24), linked, D-alanine substituted + 0.00189231 Isoheptadecanoyllipoteichoic acid (n=24), linked, D-alanine substituted + 0.00189231 Anteisoheptadecanoyllipoteichoic acid (n=24), linked, D-alanine substituted => 0.285898 PPi + 41.2497 Phosphate + 41.257 H+ + 41.257 ADP + 0.00516549 apo-ACP + 0.00516549 Dimethylbenzimidazole + 0.00516549 Cobinamide + 0.00756924 Peptidoglycan polymer (n-1 subunits) + Biomass